# Metabolic pathways - Streptomyces nigrescens (part 1 of 10)
KEGG pathway snig01100
Organism: Streptomyces nigrescens (Prokaryotes > Bacteria > Actinomycetota > Streptomyces)
The steps and any description are KEGG's general ones. This genome's genes are matched to them by orthology.
Class: Pathway map

[beta-Oxidation (module M00087, complete in this genome)]
Step 1: Palmitoyl-CoA <=> trans-Hexadec-2-enoyl-CoA. Palmitoyl-CoA + FAD <=> trans-Hexadec-2-enoyl-CoA + FADH2 (R01279, EC 1.3.8.7, 1.3.8.8). Catalysed by acyl-CoA dehydrogenase: HEK616_18490, acd_1 (HEK616_25940), acd_2 (HEK616_27280), HEK616_27530, HEK616_50910; long-chain-acyl-CoA dehydrogenase: HEK616_05810, HEK616_45980.
Step 2: trans-Hexadec-2-enoyl-CoA <=> (S)-3-Hydroxyhexadecanoyl-CoA. (S)-3-Hydroxyhexadecanoyl-CoA <=> trans-Hexadec-2-enoyl-CoA + H2O (R04738, EC 4.2.1.17). Catalysed by enoyl-CoA hydratase: HEK616_56290; 3-hydroxyacyl-CoA dehydrogenase / enoyl-CoA hydratase / 3-hydroxybutyryl-CoA epimerase: HEK616_45960.
Step 3: (S)-3-Hydroxyhexadecanoyl-CoA <=> 3-Oxopalmitoyl-CoA. (S)-3-Hydroxyhexadecanoyl-CoA + NAD+ <=> 3-Oxopalmitoyl-CoA + NADH + H+ (R04737, EC 1.1.1.35). Catalysed by 3-hydroxyacyl-CoA dehydrogenase / enoyl-CoA hydratase / 3-hydroxybutyryl-CoA epimerase: HEK616_45960.
Step 4: 3-Oxopalmitoyl-CoA <=> Tetradecanoyl-CoA + Acetyl-CoA. Tetradecanoyl-CoA + Acetyl-CoA <=> CoA + 3-Oxopalmitoyl-CoA (R03991, EC 2.3.1.16). Catalysed by acetyl-CoA acyltransferase: HEK616_11810, HEK616_50640.
Step 5: Tetradecanoyl-CoA <=> trans-Tetradec-2-enoyl-CoA. Tetradecanoyl-CoA + FAD <=> trans-Tetradec-2-enoyl-CoA + FADH2 (R03990, EC 1.3.8.7, 1.3.8.8). Catalysed by acyl-CoA dehydrogenase: HEK616_18490, acd_1, acd_2, HEK616_27530, HEK616_50910; long-chain-acyl-CoA dehydrogenase: HEK616_05810, HEK616_45980.
Step 6: trans-Tetradec-2-enoyl-CoA <=> (S)-3-Hydroxytetradecanoyl-CoA. (S)-3-Hydroxytetradecanoyl-CoA <=> trans-Tetradec-2-enoyl-CoA + H2O (R04740, EC 4.2.1.17). Catalysed by enoyl-CoA hydratase: HEK616_56290; 3-hydroxyacyl-CoA dehydrogenase / enoyl-CoA hydratase / 3-hydroxybutyryl-CoA epimerase: HEK616_45960.
Step 7: (S)-3-Hydroxytetradecanoyl-CoA <=> 3-Oxotetradecanoyl-CoA. (S)-3-Hydroxytetradecanoyl-CoA + NAD+ <=> 3-Oxotetradecanoyl-CoA + NADH (R04739, EC 1.1.1.35). Catalysed by 3-hydroxyacyl-CoA dehydrogenase / enoyl-CoA hydratase / 3-hydroxybutyryl-CoA epimerase: HEK616_45960.
Step 8: 3-Oxotetradecanoyl-CoA <=> Lauroyl-CoA + Acetyl-CoA. Lauroyl-CoA + Acetyl-CoA <=> CoA + 3-Oxotetradecanoyl-CoA (R03858, EC 2.3.1.16). Catalysed by acetyl-CoA acyltransferase: HEK616_11810, HEK616_50640.
Step 9: Lauroyl-CoA <=> 2-trans-Dodecenoyl-CoA. Lauroyl-CoA + FAD <=> 2-trans-Dodecenoyl-CoA + FADH2 (R03857, EC 1.3.8.7, 1.3.8.8). Catalysed by acyl-CoA dehydrogenase: HEK616_18490, acd_1, acd_2, HEK616_27530, HEK616_50910; long-chain-acyl-CoA dehydrogenase: HEK616_05810, HEK616_45980.
Step 10: 2-trans-Dodecenoyl-CoA <=> (S)-3-Hydroxydodecanoyl-CoA. (S)-3-Hydroxydodecanoyl-CoA <=> 2-trans-Dodecenoyl-CoA + H2O (R04170, EC 4.2.1.17). Catalysed by enoyl-CoA hydratase: HEK616_56290; 3-hydroxyacyl-CoA dehydrogenase / enoyl-CoA hydratase / 3-hydroxybutyryl-CoA epimerase: HEK616_45960.
Step 11: (S)-3-Hydroxydodecanoyl-CoA <=> 3-Oxododecanoyl-CoA. (S)-3-Hydroxydodecanoyl-CoA + NAD+ <=> 3-Oxododecanoyl-CoA + NADH + H+ (R04741, EC 1.1.1.35). Catalysed by 3-hydroxyacyl-CoA dehydrogenase / enoyl-CoA hydratase / 3-hydroxybutyryl-CoA epimerase: HEK616_45960.
Step 12: 3-Oxododecanoyl-CoA <=> Decanoyl-CoA + Acetyl-CoA. Decanoyl-CoA + Acetyl-CoA <=> CoA + 3-Oxododecanoyl-CoA (R04742, EC 2.3.1.16). Catalysed by acetyl-CoA acyltransferase: HEK616_11810, HEK616_50640.
Step 13: Decanoyl-CoA <=> trans-Dec-2-enoyl-CoA. Decanoyl-CoA + FAD <=> trans-Dec-2-enoyl-CoA + FADH2 (R04754, EC 1.3.8.7, 1.3.8.8). Catalysed by acyl-CoA dehydrogenase: HEK616_18490, acd_1, acd_2, HEK616_27530, HEK616_50910; long-chain-acyl-CoA dehydrogenase: HEK616_05810, HEK616_45980.
Step 14: trans-Dec-2-enoyl-CoA <=> (S)-Hydroxydecanoyl-CoA. (S)-Hydroxydecanoyl-CoA <=> trans-Dec-2-enoyl-CoA + H2O (R04744, EC 4.2.1.17). Catalysed by enoyl-CoA hydratase: HEK616_56290; 3-hydroxyacyl-CoA dehydrogenase / enoyl-CoA hydratase / 3-hydroxybutyryl-CoA epimerase: HEK616_45960.
Step 15: (S)-Hydroxydecanoyl-CoA <=> 3-Oxodecanoyl-CoA. Reaction R04743. No gene is listed for this step.
Step 16: 3-Oxodecanoyl-CoA <=> Octanoyl-CoA + Acetyl-CoA. Octanoyl-CoA + Acetyl-CoA <=> CoA + 3-Oxodecanoyl-CoA (R03778, EC 2.3.1.16). Catalysed by acetyl-CoA acyltransferase: HEK616_11810, HEK616_50640.
Step 17: Octanoyl-CoA <=> trans-Oct-2-enoyl-CoA. Octanoyl-CoA + FAD <=> trans-Oct-2-enoyl-CoA + FADH2 (R03777, EC 1.3.8.7, 1.3.8.8). Catalysed by acyl-CoA dehydrogenase: HEK616_18490, acd_1, acd_2, HEK616_27530, HEK616_50910; long-chain-acyl-CoA dehydrogenase: HEK616_05810, HEK616_45980.
Step 18: trans-Oct-2-enoyl-CoA <=> (S)-3-Hydroxyoctanoyl-CoA. (S)-3-Hydroxyoctanoyl-CoA <=> trans-Oct-2-enoyl-CoA + H2O (R04746, EC 4.2.1.17). Catalysed by enoyl-CoA hydratase: HEK616_56290; 3-hydroxyacyl-CoA dehydrogenase / enoyl-CoA hydratase / 3-hydroxybutyryl-CoA epimerase: HEK616_45960.
Step 19: (S)-3-Hydroxyoctanoyl-CoA <=> 3-Oxooctanoyl-CoA. (S)-3-Hydroxyoctanoyl-CoA + NAD+ <=> 3-Oxooctanoyl-CoA + NADH + H+ (R04745, EC 1.1.1.35). Catalysed by 3-hydroxyacyl-CoA dehydrogenase / enoyl-CoA hydratase / 3-hydroxybutyryl-CoA epimerase: HEK616_45960.
Step 20: 3-Oxooctanoyl-CoA <=> Hexanoyl-CoA + Acetyl-CoA. Hexanoyl-CoA + Acetyl-CoA <=> CoA + 3-Oxooctanoyl-CoA (R04747, EC 2.3.1.16). Catalysed by acetyl-CoA acyltransferase: HEK616_11810, HEK616_50640.
Step 21: Hexanoyl-CoA <=> trans-Hex-2-enoyl-CoA. Hexanoyl-CoA + FAD <=> trans-Hex-2-enoyl-CoA + FADH2 (R04751, EC 1.3.8.7, 1.3.8.8). Catalysed by acyl-CoA dehydrogenase: HEK616_18490, acd_1, acd_2, HEK616_27530, HEK616_50910; long-chain-acyl-CoA dehydrogenase: HEK616_05810, HEK616_45980.
Step 22: trans-Hex-2-enoyl-CoA <=> (S)-Hydroxyhexanoyl-CoA. (S)-Hydroxyhexanoyl-CoA <=> trans-Hex-2-enoyl-CoA + H2O (R04749, EC 4.2.1.17). Catalysed by enoyl-CoA hydratase: HEK616_56290; 3-hydroxyacyl-CoA dehydrogenase / enoyl-CoA hydratase / 3-hydroxybutyryl-CoA epimerase: HEK616_45960.
Step 23: (S)-Hydroxyhexanoyl-CoA <=> 3-Oxohexanoyl-CoA. (S)-Hydroxyhexanoyl-CoA + NAD+ <=> 3-Oxohexanoyl-CoA + NADH + H+ (R04748, EC 1.1.1.35). Catalysed by 3-hydroxyacyl-CoA dehydrogenase / enoyl-CoA hydratase / 3-hydroxybutyryl-CoA epimerase: HEK616_45960.
Step 24: 3-Oxohexanoyl-CoA <=> Butanoyl-CoA + Acetyl-CoA. Acetyl-CoA + Butanoyl-CoA <=> CoA + 3-Oxohexanoyl-CoA (R01177, EC 2.3.1.16, 2.3.1.9). Catalysed by acetyl-CoA C-acetyltransferase: HEK616_02770, HEK616_11600, atoB_1 (HEK616_23270), atoB_2 (HEK616_31210), HEK616_45970, HEK616_56870; acetyl-CoA acyltransferase: HEK616_11810, HEK616_50640.
Step 25: Butanoyl-CoA <=> Crotonoyl-CoA. Butanoyl-CoA + FAD <=> FADH2 + Crotonoyl-CoA (R01175, EC 1.3.8.7). Catalysed by acyl-CoA dehydrogenase: HEK616_18490, acd_1, acd_2, HEK616_27530, HEK616_50910.
Step 26: Crotonoyl-CoA <=> (S)-3-Hydroxybutanoyl-CoA. (S)-3-Hydroxybutanoyl-CoA <=> Crotonoyl-CoA + H2O (R03026, EC 4.2.1.17). Catalysed by enoyl-CoA hydratase: HEK616_56290; 3-hydroxyacyl-CoA dehydrogenase / enoyl-CoA hydratase / 3-hydroxybutyryl-CoA epimerase: HEK616_45960.
Step 27: (S)-3-Hydroxybutanoyl-CoA <=> Acetoacetyl-CoA. (S)-3-Hydroxybutanoyl-CoA + NAD+ <=> Acetoacetyl-CoA + NADH + H+ (R01975, EC 1.1.1.35). Catalysed by 3-hydroxyacyl-CoA dehydrogenase / enoyl-CoA hydratase / 3-hydroxybutyryl-CoA epimerase: HEK616_45960.
Step 28: Acetoacetyl-CoA <=> Acetyl-CoA. 2 Acetyl-CoA <=> CoA + Acetoacetyl-CoA (R00238, EC 2.3.1.16, 2.3.1.9). Catalysed by acetyl-CoA C-acetyltransferase: HEK616_02770, HEK616_11600, atoB_1, atoB_2, HEK616_45970, HEK616_56870; acetyl-CoA acyltransferase: HEK616_11810, HEK616_50640.

[Citrate cycle (TCA cycle, Krebs cycle) (module M00009, complete in this genome)]
Step 1: Acetyl-CoA + Oxaloacetate <=> Citrate. Citrate + CoA <=> Acetyl-CoA + H2O + Oxaloacetate (R00351, EC 2.3.3.1). Catalysed by citrate synthase: HEK616_06140, HEK616_52350, HEK616_52360, HEK616_62920.
Step 2: Citrate <=> Isocitrate. Citrate <=> cis-Aconitate + H2O (R01325, EC 4.2.1.3). Catalysed by aconitate hydratase: HEK616_22720, HEK616_50810. Then: Isocitrate <=> cis-Aconitate + H2O (R01900, EC 4.2.1.3). Catalysed by aconitate hydratase: HEK616_22720, HEK616_50810. Alternatively: Citrate <=> Isocitrate (R01324, EC 4.2.1.3). Catalysed by aconitate hydratase: HEK616_22720, HEK616_50810.
Step 3: Isocitrate <=> 2-Oxoglutarate. Isocitrate + NADP+ <=> Oxalosuccinate + NADPH + H+ (R01899, EC 1.1.1.42). Catalysed by isocitrate dehydrogenase: HEK616_21470. Then: Oxalosuccinate <=> 2-Oxoglutarate + CO2 (R00268, EC 1.1.1.42). Catalysed by isocitrate dehydrogenase: HEK616_21470. Alternatively: Isocitrate + NADP+ <=> 2-Oxoglutarate + CO2 + NADPH + H+ (R00267, EC 1.1.1.42). Catalysed by isocitrate dehydrogenase: HEK616_21470.
Step 4: 2-Oxoglutarate + Enzyme N6-(lipoyl)lysine => [Dihydrolipoyllysine-residue succinyltransferase] S-succinyldihydrolipoyllysine. 2-Oxoglutarate + Thiamin diphosphate <=> 3-Carboxy-1-hydroxypropyl-ThPP + CO2 (R00621, EC 1.2.4.2). Catalysed by multifunctional 2-oxoglutarate metabolism enzyme: kgd (HEK616_57710). Then: 3-Carboxy-1-hydroxypropyl-ThPP + Enzyme N6-(lipoyl)lysine <=> [Dihydrolipoyllysine-residue succinyltransferase] S-succinyldihydrolipoyllysine + Thiamin diphosphate (R03316, EC 1.2.4.2). Catalysed by multifunctional 2-oxoglutarate metabolism enzyme: kgd. Alternatively: 2-Oxoglutarate + Enzyme N6-(lipoyl)lysine <=> [Dihydrolipoyllysine-residue succinyltransferase] S-succinyldihydrolipoyllysine + CO2 (R01700, EC 1.2.4.2). Catalysed by multifunctional 2-oxoglutarate metabolism enzyme: kgd.
Step 5: [Dihydrolipoyllysine-residue succinyltransferase] S-succinyldihydrolipoyllysine => Succinyl-CoA + Enzyme N6-(dihydrolipoyl)lysine. Succinyl-CoA + Enzyme N6-(dihydrolipoyl)lysine <=> CoA + [Dihydrolipoyllysine-residue succinyltransferase] S-succinyldihydrolipoyllysine (R02570, EC 2.3.1.61). Catalysed by multifunctional 2-oxoglutarate metabolism enzyme: kgd.
Step 6: Enzyme N6-(dihydrolipoyl)lysine <=> Enzyme N6-(lipoyl)lysine. Enzyme N6-(dihydrolipoyl)lysine + NAD+ <=> Enzyme N6-(lipoyl)lysine + NADH + H+ (R07618, EC 1.8.1.4). Catalysed by dihydrolipoyl dehydrogenase: HEK616_13110, HEK616_50210.
Alternative to steps 4-5: 2-Oxoglutarate <=> Succinyl-CoA. 2 Reduced ferredoxin + Succinyl-CoA + CO2 + 2 H+ <=> 2 Oxidized ferredoxin + 2-Oxoglutarate + CoA (R01197, EC 1.2.7.11, 1.2.7.3). Catalysed by 2-oxoglutarate/2-oxoacid ferredoxin oxidoreductase subunit alpha: HEK616_73560; 2-oxoglutarate/2-oxoacid ferredoxin oxidoreductase subunit beta: HEK616_73550.
Step 7: Succinyl-CoA <=> Succinate. ATP + Succinate + CoA <=> ADP + Orthophosphate + Succinyl-CoA (R00405, EC 6.2.1.5). Catalysed by succinyl-CoA synthetase alpha subunit: HEK616_62280; succinyl-CoA synthetase beta subunit: sucC1 (HEK616_62290).
Step 8: Succinate <=> Fumarate. Quinone + Succinate <=> Hydroquinone + Fumarate (R02164, EC 1.3.5.1). Catalysed by succinate dehydrogenase flavoprotein subunit: sdhA_1 (HEK616_14550), sdhA_2 (HEK616_59570), HEK616_61590; succinate dehydrogenase iron-sulfur subunit: HEK616_14540, HEK616_59580, HEK616_61600; succinate dehydrogenase cytochrome b subunit: HEK616_14560, HEK616_61570; succinate dehydrogenase membrane anchor subunit: HEK616_61580.
Step 9: Fumarate <=> (S)-Malate. (S)-Malate <=> Fumarate + H2O (R01082, EC 4.2.1.2). Catalysed by fumarate hydratase, class I: HEK616_59960; fumarate hydratase, class II: fumC (HEK616_59970).
Step 10: (S)-Malate <=> Oxaloacetate. (S)-Malate + NAD+ <=> Oxaloacetate + NADH + H+ (R00342, EC 1.1.1.37). Catalysed by malate dehydrogenase: mdh (HEK616_62140).

[Pentose phosphate pathway (Pentose phosphate cycle) (module M00004, complete in this genome)]
Step 1: beta-D-Glucose 6-phosphate <=> D-Glucono-1,5-lactone 6-phosphate. beta-D-Glucose 6-phosphate + NADP+ <=> D-Glucono-1,5-lactone 6-phosphate + NADPH + H+ (R02736, EC 1.1.1.363, 1.1.1.49). Catalysed by glucose-6-phosphate 1-dehydrogenase: zwf (HEK616_15690). Alternatively: beta-D-Glucose 6-phosphate + NAD+ <=> D-Glucono-1,5-lactone 6-phosphate + NADH + H+ (R10907, EC 1.1.1.363). Catalysed by glucose-6-phosphate 1-dehydrogenase: zwf.
Step 2: D-Glucono-1,5-lactone 6-phosphate <=> 6-Phospho-D-gluconate. D-Glucono-1,5-lactone 6-phosphate + H2O <=> 6-Phospho-D-gluconate (R02035, EC 3.1.1.31). Catalysed by 6-phosphogluconolactonase: pgl (HEK616_15670); 6-phosphogluconolactonase: HEK616_44920.
Step 3: 6-Phospho-D-gluconate <=> D-Ribulose 5-phosphate. 6-Phospho-D-gluconate + NADP+ <=> D-Ribulose 5-phosphate + CO2 + NADPH + H+ (R01528, EC 1.1.1.44). Catalysed by 6-phosphogluconate dehydrogenase: gnd (HEK616_36930), HEK616_69710. Alternatively: 6-Phospho-D-gluconate + NAD+ <=> D-Ribulose 5-phosphate + CO2 + NADH + H+ (R10221, EC 1.1.1.343). Catalysed by 6-phosphogluconate dehydrogenase: gnd, HEK616_69710.
Step 4: D-Ribulose 5-phosphate <=> D-Xylulose 5-phosphate (R01529, EC 5.1.3.1). Catalysed by ribulose-phosphate 3-epimerase: rpe (HEK616_20920).
Step 5: From the product of step 3: D-Ribulose 5-phosphate <=> D-Ribose 5-phosphate. D-Ribose 5-phosphate <=> D-Ribulose 5-phosphate (R01056, EC 5.3.1.6). Catalysed by ribose 5-phosphate isomerase B: HEK616_07660.
Step 6: D-Ribose 5-phosphate + D-Xylulose 5-phosphate <=> Sedoheptulose 7-phosphate + D-Glyceraldehyde 3-phosphate. Sedoheptulose 7-phosphate + D-Glyceraldehyde 3-phosphate <=> D-Ribose 5-phosphate + D-Xylulose 5-phosphate (R01641, EC 2.2.1.1). Catalysed by transketolase: HEK616_15710, HEK616_45260, HEK616_45270, tktA (HEK616_55550).
Step 7: Sedoheptulose 7-phosphate + D-Glyceraldehyde 3-phosphate <=> D-Erythrose 4-phosphate + D-Fructose 6-phosphate (R08575, EC 2.2.1.2). Catalysed by transaldolase: tal2 (HEK616_15700), tal1 (HEK616_55770).
Step 8: D-Erythrose 4-phosphate + D-Xylulose 5-phosphate <=> D-Fructose 6-phosphate + D-Glyceraldehyde 3-phosphate. D-Fructose 6-phosphate + D-Glyceraldehyde 3-phosphate <=> D-Erythrose 4-phosphate + D-Xylulose 5-phosphate (R01067, EC 2.2.1.1). Catalysed by transketolase: HEK616_15710, HEK616_45260, HEK616_45270, tktA.
Step 9: D-Fructose 6-phosphate <=> alpha-D-Glucose 6-phosphate. alpha-D-Glucose 6-phosphate <=> D-Fructose 6-phosphate (R13199, EC 5.3.1.9). Catalysed by glucose-6-phosphate isomerase: pgi2 (HEK616_15660).
Step 10: alpha-D-Glucose 6-phosphate <=> beta-D-Glucose 6-phosphate (R02739, EC 5.3.1.9). Catalysed by glucose-6-phosphate isomerase: pgi2.

[Type II polyketide backbone biosynthesis, acyl-CoA + malonyl-CoA => polyketide (module M00778, complete in this genome)]
Step 1: Malonyl-CoA <=> 3,5,7,9,11,13,15-Heptaoxo-hexadecanoyl-[acp]. 8 Malonyl-CoA + Acyl-carrier protein <=> 3,5,7,9,11,13,15-Heptaoxo-hexadecanoyl-[acp] + 8 CO2 + 8 CoA (R09258, EC 2.3.1.-). Catalysed by minimal PKS ketosynthase (KS/KS alpha): fabF_4 (HEK616_47550); minimal PKS chain-length factor (CLF/KS beta): HEK616_47540; minimal PKS acyl carrier protein: HEK616_47530.
Step 2: 3,5,7,9,11,13,15-Heptaoxo-hexadecanoyl-[acp] <=> 7,9,12-Octaketide intermediate 1 (R09259). Catalysed by minimal PKS ketosynthase (KS/KS alpha): fabF_4; minimal PKS chain-length factor (CLF/KS beta): HEK616_47540; minimal PKS acyl carrier protein: HEK616_47530.
Step 3: 7,9,12-Octaketide intermediate 1 <=> 7,9,12-Octaketide intermediate 2. 7,9,12-Octaketide intermediate 1 + NADPH + H+ <=> 7,9,12-Octaketide intermediate 2 + NADP+ (R09262, EC 1.1.1.-). Catalysed by ketoreductase: actIII (HEK616_47200).
Step 4: 7,9,12-Octaketide intermediate 2 <=> 7,9,12-Octaketide intermediate 3. 7,9,12-Octaketide intermediate 2 <=> 7,9,12-Octaketide intermediate 3 + 2 H2O (R09265, EC 4.2.1.-). Catalysed by aromatase: HEK616_47210.
Step 5: 7,9,12-Octaketide intermediate 3 <=> Octaketide bicyclic intermediate. 7,9,12-Octaketide intermediate 3 <=> Octaketide bicyclic intermediate + H2O (R09305, EC 4.-.-.-). Catalysed by cyclase: HEK616_18510.
Step 6: From the substrate of step 1: Malonamoyl-[acyl-carrier protein] + Malonyl-CoA <=> 18-Carbamoyl-3,5,7,9,11,13,15,17-octaoxooctadecanoyl-[acp]. Malonamoyl-[acyl-carrier protein] + 8 Malonyl-CoA <=> 18-Carbamoyl-3,5,7,9,11,13,15,17-octaoxooctadecanoyl-[acp] + 8 CO2 + 8 CoA (R11516, EC 2.3.1.260). Catalysed by minimal PKS ketosynthase (KS/KS alpha): fabF_4; minimal PKS chain-length factor (CLF/KS beta): HEK616_47540; minimal PKS acyl carrier protein: HEK616_47530.
Step 7: 18-Carbamoyl-3,5,7,9,11,13,15,17-octaoxooctadecanoyl-[acp] <=> C-9 Reduced nonaketamide. 18-Carbamoyl-3,5,7,9,11,13,15,17-octaoxooctadecanoyl-[acp] + NADPH + H+ <=> C-9 Reduced nonaketamide + NADP+ (R06642, EC 1.1.1.-). Catalysed by ketoreductase: actIII.
Step 8: C-9 Reduced nonaketamide <=> Nonaketamide monocyclic intermediate. Reaction R09187. No gene is listed for this step.
Step 9: Nonaketamide monocyclic intermediate <=> Nonaketamide tricyclic intermediate (R09188). Catalysed by cyclase: HEK616_47490.
Step 10: From the substrate of step 6: Malonyl-CoA <=> 3,5,7,9,11,13,15,17,19-Nonaoxo-eicosanoyl-[acp]. 10 Malonyl-CoA + Acyl-carrier protein <=> 3,5,7,9,11,13,15,17,19-Nonaoxo-eicosanoyl-[acp] + 10 CO2 + 10 CoA (R06643, EC 2.3.1.235, 2.3.1.-). Catalysed by minimal PKS ketosynthase (KS/KS alpha): fabF_4; minimal PKS chain-length factor (CLF/KS beta): HEK616_47540; minimal PKS acyl carrier protein: HEK616_47530.
Step 11: 3,5,7,9,11,13,15,17,19-Nonaoxo-eicosanoyl-[acp] <=> 7,9,12-Decaketide intermediate 1. Reaction R09260. No gene is listed for this step.
Step 12: 7,9,12-Decaketide intermediate 1 <=> 7,9,12-Decaketide intermediate 2. 7,9,12-Decaketide intermediate 1 + NADPH + H+ <=> 7,9,12-Decaketide intermediate 2 + NADP+ (R09263, EC 1.1.1.-). Catalysed by ketoreductase: actIII.
Step 13: 7,9,12-Decaketide intermediate 2 <=> 7,9,12-Decaketide intermediate 3. Reaction R09266. No gene is listed for this step.
Step 14: 7,9,12-Decaketide intermediate 3 <=> Deoxynogalonate (R09325). Catalysed by cyclase: HEK616_47490.
Step 15: From the product of step 10: 3,5,7,9,11,13,15,17,19-Nonaoxo-eicosanoyl-[acp] <=> 7,12-Decaketide intermediate 1. Reaction R09268. No gene is listed for this step.
Step 16: 7,12-Decaketide intermediate 1 <=> Decaketide tricyclic intermediate (R09350). Catalysed by cyclase: HEK616_47490.
Step 17: From the product of step 10: 3,5,7,9,11,13,15,17,19-Nonaoxo-eicosanoyl-[acp] <=> 9,14-Decaketide intermediate 1. Reaction R09269. No gene is listed for this step.

[Valine/isoleucine biosynthesis, pyruvate => valine / 2-oxobutanoate => isoleucine (module M00019, complete in this genome)]
Step 1: Pyruvate <=> (S)-2-Acetolactate. (S)-2-Acetolactate + CO2 <=> 2 Pyruvate (R00226, EC 2.2.1.6). Catalysed by acetolactate synthase I/II/III large subunit: HEK616_06000, HEK616_55210, HEK616_71050; acetolactate synthase I/III small subunit: ilvH (HEK616_55200).
Step 2: (S)-2-Acetolactate <=> 3-Hydroxy-3-methyl-2-oxobutanoic acid (R05071, EC 1.1.1.86). Catalysed by ketol-acid reductoisomerase: ilvC1 (HEK616_55190).
Step 3: 3-Hydroxy-3-methyl-2-oxobutanoic acid => (R)-2,3-Dihydroxy-3-methylbutanoate. (R)-2,3-Dihydroxy-3-methylbutanoate + NADP+ <=> 3-Hydroxy-3-methyl-2-oxobutanoic acid + NADPH + H+ (R04440, EC 1.1.1.86). Catalysed by ketol-acid reductoisomerase: ilvC1.
Alternative to steps 2-3: (S)-2-Acetolactate => (R)-2,3-Dihydroxy-3-methylbutanoate. (R)-2,3-Dihydroxy-3-methylbutanoate + NADP+ <=> (S)-2-Acetolactate + NADPH + H+ (R04439, EC 1.1.1.86). Catalysed by ketol-acid reductoisomerase: ilvC1.
Step 4: (R)-2,3-Dihydroxy-3-methylbutanoate <=> 3-Methyl-2-oxobutanoic acid. (R)-2,3-Dihydroxy-3-methylbutanoate <=> 3-Methyl-2-oxobutanoic acid + H2O (R04441, EC 4.2.1.9). Catalysed by dihydroxy-acid dehydratase: ilvD (HEK616_65340).
Step 5: 3-Methyl-2-oxobutanoic acid <=> L-Valine. L-Valine + 2-Oxoglutarate <=> 3-Methyl-2-oxobutanoic acid + L-Glutamate (R01214, EC 2.6.1.42). Catalysed by branched-chain amino acid aminotransferase: HEK616_20140, ilvE (HEK616_55080).
Step 6: New starting compound: 2-Oxobutanoate <=> (S)-2-Aceto-2-hydroxybutanoate. Pyruvate + 2-Oxobutanoate <=> (S)-2-Aceto-2-hydroxybutanoate + CO2 (R08648, EC 2.2.1.6). Catalysed by acetolactate synthase I/II/III large subunit: HEK616_06000, HEK616_55210, HEK616_71050; acetolactate synthase I/III small subunit: ilvH.
Step 7: (S)-2-Aceto-2-hydroxybutanoate <=> (R)-3-Hydroxy-3-methyl-2-oxopentanoate (R05069, EC 1.1.1.86). Catalysed by ketol-acid reductoisomerase: ilvC1.
Step 8: (R)-3-Hydroxy-3-methyl-2-oxopentanoate => (R)-2,3-Dihydroxy-3-methylpentanoate. (R)-2,3-Dihydroxy-3-methylpentanoate + NADP+ <=> (R)-3-Hydroxy-3-methyl-2-oxopentanoate + NADPH + H+ (R05068, EC 1.1.1.86). Catalysed by ketol-acid reductoisomerase: ilvC1.
Step 9: (R)-2,3-Dihydroxy-3-methylpentanoate <=> (S)-3-Methyl-2-oxopentanoic acid. (R)-2,3-Dihydroxy-3-methylpentanoate <=> (S)-3-Methyl-2-oxopentanoic acid + H2O (R05070, EC 4.2.1.9). Catalysed by dihydroxy-acid dehydratase: ilvD.
Step 10: (S)-3-Methyl-2-oxopentanoic acid <=> L-Isoleucine. L-Isoleucine + 2-Oxoglutarate <=> (S)-3-Methyl-2-oxopentanoic acid + L-Glutamate (R02199, EC 2.6.1.42). Catalysed by branched-chain amino acid aminotransferase: HEK616_20140, ilvE.

[De novo purine biosynthesis, PRPP + glutamine => IMP (module M00048, complete in this genome)]
Step 1: 5-Phospho-alpha-D-ribose 1-diphosphate + L-Glutamine <=> 5-Phosphoribosylamine. 5-Phosphoribosylamine + Diphosphate + L-Glutamate <=> L-Glutamine + 5-Phospho-alpha-D-ribose 1-diphosphate + H2O (R01072, EC 2.4.2.14). Catalysed by amidophosphoribosyltransferase: purF_1 (HEK616_18340), purF_2 (HEK616_72130).
Step 2: 5-Phosphoribosylamine <=> 5'-Phosphoribosylglycinamide. ATP + 5-Phosphoribosylamine + Glycine <=> ADP + Orthophosphate + 5'-Phosphoribosylglycinamide (R04144, EC 6.3.4.13). Catalysed by phosphoribosylamine---glycine ligase: purD (HEK616_72010).
Step 3: 5'-Phosphoribosylglycinamide <=> 5'-Phosphoribosyl-N-formylglycinamide. 10-Formyltetrahydrofolate + 5'-Phosphoribosylglycinamide <=> Tetrahydrofolate + 5'-Phosphoribosyl-N-formylglycinamide (R04325, EC 2.1.2.2). Catalysed by phosphoribosylglycinamide formyltransferase 1: purN_1 (HEK616_18270), purN_2 (HEK616_62240).
Step 4: 5'-Phosphoribosyl-N-formylglycinamide <=> 2-(Formamido)-N1-(5'-phosphoribosyl)acetamidine. ATP + 5'-Phosphoribosyl-N-formylglycinamide + L-Glutamine + H2O <=> ADP + Orthophosphate + 2-(Formamido)-N1-(5'-phosphoribosyl)acetamidine + L-Glutamate (R04463, EC 6.3.5.3). Catalysed by phosphoribosylformylglycinamidine synthase subunit PurS: purS_1 (HEK616_18300), purS_2 (HEK616_72080); phosphoribosylformylglycinamidine synthase subunit PurQ / glutaminase: purQ_1 (HEK616_18290), purQ_2 (HEK616_72090); phosphoribosylformylglycinamidine synthase subunit PurL: purL_1 (HEK616_18280), purL_2 (HEK616_72100).
Step 5: 2-(Formamido)-N1-(5'-phosphoribosyl)acetamidine <=> Aminoimidazole ribotide. ATP + 2-(Formamido)-N1-(5'-phosphoribosyl)acetamidine <=> ADP + Orthophosphate + Aminoimidazole ribotide (R04208, EC 6.3.3.1). Catalysed by phosphoribosylformylglycinamidine cyclo-ligase: purM_1 (HEK616_18440), purM_2 (HEK616_72140).
Step 6: Aminoimidazole ribotide <=> 5-Carboxyamino-1-(5-phospho-D-ribosyl)imidazole. ATP + Aminoimidazole ribotide + HCO3- <=> ADP + Orthophosphate + 5-Carboxyamino-1-(5-phospho-D-ribosyl)imidazole (R07404, EC 6.3.4.18). Catalysed by 5-(carboxyamino)imidazole ribonucleotide synthase: purK (HEK616_03140).
Step 7: 5-Carboxyamino-1-(5-phospho-D-ribosyl)imidazole <=> 1-(5-Phospho-D-ribosyl)-5-amino-4-imidazolecarboxylate (R07405, EC 5.4.99.18). Catalysed by 5-(carboxyamino)imidazole ribonucleotide mutase: purE (HEK616_03150).
Step 8: 1-(5-Phospho-D-ribosyl)-5-amino-4-imidazolecarboxylate <=> 1-(5'-Phosphoribosyl)-5-amino-4-(N-succinocarboxamide)-imidazole. ATP + 1-(5-Phospho-D-ribosyl)-5-amino-4-imidazolecarboxylate + L-Aspartate <=> ADP + Orthophosphate + 1-(5'-Phosphoribosyl)-5-amino-4-(N-succinocarboxamide)-imidazole (R04591, EC 6.3.2.6). Catalysed by phosphoribosylaminoimidazole-succinocarboxamide synthase: purC (HEK616_72060).
Step 9: 1-(5'-Phosphoribosyl)-5-amino-4-(N-succinocarboxamide)-imidazole <=> 1-(5'-Phosphoribosyl)-5-amino-4-imidazolecarboxamide. 1-(5'-Phosphoribosyl)-5-amino-4-(N-succinocarboxamide)-imidazole <=> Fumarate + 1-(5'-Phosphoribosyl)-5-amino-4-imidazolecarboxamide (R04559, EC 4.3.2.2). Catalysed by adenylosuccinate lyase: HEK616_40030.
Step 10: 1-(5'-Phosphoribosyl)-5-amino-4-imidazolecarboxamide <=> 1-(5'-Phosphoribosyl)-5-formamido-4-imidazolecarboxamide. 10-Formyltetrahydrofolate + 1-(5'-Phosphoribosyl)-5-amino-4-imidazolecarboxamide <=> Tetrahydrofolate + 1-(5'-Phosphoribosyl)-5-formamido-4-imidazolecarboxamide (R04560, EC 2.1.2.3). Catalysed by phosphoribosylaminoimidazolecarboxamide formyltransferase / IMP cyclohydrolase: purH (HEK616_62230).
Step 11: 1-(5'-Phosphoribosyl)-5-formamido-4-imidazolecarboxamide <=> IMP. IMP + H2O <=> 1-(5'-Phosphoribosyl)-5-formamido-4-imidazolecarboxamide (R01127, EC 3.5.4.10). Catalysed by phosphoribosylaminoimidazolecarboxamide formyltransferase / IMP cyclohydrolase: purH.

[Glycolysis (Embden-Meyerhof pathway), glucose => pyruvate (module M00001, complete in this genome)]
Step 1: alpha-D-Glucose <=> alpha-D-Glucose 6-phosphate. ATP + alpha-D-Glucose <=> ADP + alpha-D-Glucose 6-phosphate (R01786, EC 2.7.1.2). Catalysed by glucokinase: glkA (HEK616_13700), HEK616_21730, HEK616_48490, HEK616_63700. Alternatively: Polyphosphate + alpha-D-Glucose <=> Polyphosphate + alpha-D-Glucose 6-phosphate (R02189, EC 2.7.1.63). Catalysed by polyphosphate glucokinase: HEK616_59860.
Step 2: alpha-D-Glucose 6-phosphate <=> D-Fructose 6-phosphate. Reaction R13199 (pgi2), as in step 9 of module M00004.
Step 3: D-Fructose 6-phosphate <=> D-Fructose 1,6-bisphosphate. ATP + D-Fructose 6-phosphate <=> ADP + D-Fructose 1,6-bisphosphate (R00756, EC 2.7.1.11). Catalysed by ATP-dependent phosphofructokinase / diphosphate-dependent phosphofructokinase: pfkA1 (HEK616_13780), pfkA3 (HEK616_39580), pfkA2 (HEK616_56550).
Step 4: D-Fructose 1,6-bisphosphate <=> Glycerone phosphate + D-Glyceraldehyde 3-phosphate (R01068, EC 4.1.2.13). Catalysed by fructose-bisphosphate aldolase, class II: fbaA (HEK616_46100), fba (HEK616_71810).
Step 5: Glycerone phosphate <=> D-Glyceraldehyde 3-phosphate. D-Glyceraldehyde 3-phosphate <=> Glycerone phosphate (R01015, EC 5.3.1.1). Catalysed by triosephosphate isomerase (TIM): tpiA (HEK616_15630).
Step 6: D-Glyceraldehyde 3-phosphate <=> 3-Phospho-D-glyceroyl phosphate. D-Glyceraldehyde 3-phosphate + Orthophosphate + NAD+ <=> 3-Phospho-D-glyceroyl phosphate + NADH + H+ (R01061, EC 1.2.1.12). Catalysed by glyceraldehyde 3-phosphate dehydrogenase (phosphorylating): gap (HEK616_15610), HEK616_35630, HEK616_37750.
Step 7: 3-Phospho-D-glyceroyl phosphate <=> 3-Phospho-D-glycerate. ATP + 3-Phospho-D-glycerate <=> ADP + 3-Phospho-D-glyceroyl phosphate (R01512, EC 2.7.2.3). Catalysed by phosphoglycerate kinase: pgk (HEK616_15620).
Step 8: 3-Phospho-D-glycerate <=> 2-Phospho-D-glycerate. 2-Phospho-D-glycerate <=> 3-Phospho-D-glycerate (R01518, EC 5.4.2.11). Catalysed by 2,3-bisphosphoglycerate-dependent phosphoglycerate mutase: gpmA (HEK616_64110).
Step 9: 2-Phospho-D-glycerate <=> Phosphoenolpyruvate. 2-Phospho-D-glycerate <=> Phosphoenolpyruvate + H2O (R00658, EC 4.2.1.11). Catalysed by enolase 1/2/3: eno1 (HEK616_02600), eno2 (HEK616_81860).
Step 10: Phosphoenolpyruvate <=> Pyruvate. ATP + Pyruvate <=> ADP + Phosphoenolpyruvate (R00200, EC 2.7.1.40). Catalysed by pyruvate kinase: HEK616_15010, HEK616_56580.

[Histidine biosynthesis, PRPP => histidine (module M00026, complete in this genome)]
Step 1: 5-Phospho-alpha-D-ribose 1-diphosphate <=> 1-(5-Phospho-D-ribosyl)-ATP. 1-(5-Phospho-D-ribosyl)-ATP + Diphosphate <=> ATP + 5-Phospho-alpha-D-ribose 1-diphosphate (R01071, EC 2.4.2.17). Catalysed by ATP phosphoribosyltransferase: hisG (HEK616_21380).
Step 2: 1-(5-Phospho-D-ribosyl)-ATP <=> Phosphoribosyl-AMP. 1-(5-Phospho-D-ribosyl)-ATP + H2O <=> Phosphoribosyl-AMP + Diphosphate (R04035, EC 3.6.1.31). Catalysed by phosphoribosyl-ATP pyrophosphohydrolase: hisE (HEK616_21370).
Step 3: Phosphoribosyl-AMP <=> 5-(5-Phospho-D-ribosylaminoformimino)-1-(5-phosphoribosyl)-imidazole-4-carboxamide. Phosphoribosyl-AMP + H2O <=> 5-(5-Phospho-D-ribosylaminoformimino)-1-(5-phosphoribosyl)-imidazole-4-carboxamide (R04037, EC 3.5.4.19). Catalysed by phosphoribosyl-AMP cyclohydrolase: hisI (HEK616_14600).
Step 4: 5-(5-Phospho-D-ribosylaminoformimino)-1-(5-phosphoribosyl)-imidazole-4-carboxamide <=> N-(5'-Phospho-D-1'-ribulosylformimino)-5-amino-1-(5''-phospho-D-ribosyl)-4-imidazolecarboxamide (R04640, EC 5.3.1.16). Catalysed by phosphoribosyl isomerase A: priA_1 (HEK616_14510).
